Cardiolipin Biosynthesis CL(8:0/i-18:0/21:0/24:0) (SMP0460002)

Organism: Homo sapiens
Category: Metabolite Pathway / Metabolic

Description:
Cardiolipin (CL) is an important component of the inner mitochondrial membrane where it constitutes about 20% of the total lipid composition. It is essential for the optimal function of numerous enzymes that are involved in mitochondrial energy metabolism (Wikipedia). Cardiolipin biosynthesis occurs mainly in the mitochondria, but there also exists an alternative synthesis route for CDP-diacylglycerol that takes place in the endoplasmic reticulum. This second route may supplement this pathway. All membrane-localized enzymes are coloured dark green in the image. First, dihydroxyacetone phosphate (or glycerone phosphate) from glycolysis is used by the cytosolic enzyme glycerol-3-phosphate dehydrogenase [NAD(+)] to synthesize sn-glycerol 3-phosphate. Second, the mitochondrial outer membrane enzyme glycerol-3-phosphate acyltransferase esterifies an acyl-group to the sn-1 position of sn-glycerol 3-phosphate to form 1-acyl-sn-glycerol 3-phosphate (lysophosphatidic acid or LPA). Third, the enzyme 1-acyl-sn-glycerol-3-phosphate acyltransferase converts LPA into phosphatidic acid (PA or 1,2-diacyl-sn-glycerol 3-phosphate) by esterifying an acyl-group to the sn-2 position of the glycerol backbone. PA is then transferred to the inner mitochondrial membrane to continue cardiolipin synthesis. Fourth, magnesium-dependent phosphatidate cytidylyltransferase catalyzes the conversion of PA into CDP-diacylglycerol. Fifth, CDP-diacylglycerol--glycerol-3-phosphate 3-phosphatidyltransferase synthesizes phosphatidylglycerophosphate (PGP). Sixth, phosphatidylglycerophosphatase and protein-tyrosine phosphatase dephosphorylates PGP to form phosphatidylglycerol (PG). Last, cardiolipin synthase catalyzes the synthesis of cardiolipin by transferring a phosphatidyl group from a second CDP-diacylglycerol to PG. It requires a divalent metal cation cofactor.

Proteins:
Glycerol-3-phosphate dehydrogenase [NAD(+)], cytoplasmic (GPD1, P21695); 1-Acyl-sn-glycerol-3-phosphate acyltransferase epsilon (AGPAT5, Q9NUQ2); Phosphatidate cytidylyltransferase 2 (CDS2, O95674); CDP-diacylglycerol--glycerol-3-phosphate 3-phosphatidyltransferase, mitochondrial (PGS1, Q32NB8); Phosphatidylglycerophosphatase and protein-tyrosine phosphatase 1 (PTPMT1, Q8WUK0); Cardiolipin synthase (CRLS1, Q9UJA2); Glycerol-3-phosphate acyltransferase

Genes in the diagram:
GPAM

Metabolites:
Coenzyme A; Cytidine monophosphate; Cytidine triphosphate; Dihydroxyacetone phosphate; Glycerol 3-phosphate; Hydrogen Ion; Isooctadecanoyl-CoA; LysoPA(8:0/0:0); NAD; NADH; Octanoyl-CoA; PA(8:0/i-18:0); PG(16:0/16:0); Phosphate; Pyrophosphate; Water

Reactions among these elements:
1. Dihydroxyacetone phosphate + NADH => Glycerol 3-phosphate + NAD; catalysed by Glycerol-3-phosphate dehydrogenase [NAD(+)], cytoplasmic (GPD1)
2. Octanoyl-CoA + Glycerol 3-phosphate => Coenzyme A + LysoPA(8:0/0:0); catalysed by Glycerol-3-phosphate acyltransferase (GPAM)
3. LysoPA(8:0/0:0) + Isooctadecanoyl-CoA => Coenzyme A + PA(8:0/i-18:0); catalysed by 1-Acyl-sn-glycerol-3-phosphate acyltransferase epsilon

References:
PMID 16678169, PMID 21173190, PMID 22409430, PMID 16460752, PMID 24549054, PMID 7772607, PMID 14702039, PMID 17974005